output_orthofinder_from_CFT073 (PaulineGHG/aucomana): colanic acid (Escherichia coli K12) biosynthesis
Organism: an organism or community that the file does not name
5 reactions and 5 genes.

- UDP-α-D-glucose + di-trans,octa-cis-undecaprenyl phosphate → UMP + α-D-Glc-PP-Und in the cytosol. Putative colanic biosynthesis UDP-glucose lipid carrier transferase, encoded by SF2110.
- α-D-Glc-PP-Und + GDP-β-L-fucose → α-L-Fuc-(1->3)-α-D-Glc-PP-Und + GDP + H+ in the cytosol. Putative colanic acid biosynthesis glycosyl transferase wcaI, encoded by SF2113.
- acetyl-CoA + α-L-Fuc-(1->3)-α-D-Glc-PP-Und → 2/3-O-Ac-α-L-Fuc-(1→3)-α-D-Glc-PP-Und + CoA in the cytosol. Putative colanic acid biosynthesis acetyltransferase wcaF, encoded by SF2117.
- UDP-α-D-galactose + α-L-Fuc-(1→4)-2/3-O-Ac-α-L-Fuc-(1→3)-α-D-Glc-PP-Und → α-D-Gal-(1→3)-α-L-Fuc-(1→4)-2/3-O-Ac-α-L-Fuc-(1->3)-α-D-Glc-PP-Und + UDP + H+ in the cytosol. Putative colanic acid biosynthesis glycosyl transferase wcaC, encoded by SF2121.
- acetyl-CoA + α-D-Gal-(1→3)-α-L-Fuc-(1→4)-2/3-O-Ac-α-L-Fuc-(1->3)-α-D-Glc-PP-Und → 2-O-Ac-α-D-Gal-(1→3)-α-L-Fuc-(1→4)-2/3-O-Ac-α-L-Fuc-(1→3)-α-D-Glc-PP-Und + CoA in the cytosol. Putative colanic acid biosynthesis acetyltransferase wcaB, encoded by SF2122.

Genes: SF2110, SF2113, SF2117, SF2121, SF2122